KBase model GCF_000517425.1: Biotin metabolism
Organism: Sodalis praecaptivus
4 reactions and 5 genes.
The model file names no subsystems; reactions are grouped by the subsystem or pathway that their identifiers have in BiGG, VMH, KEGG or MetaCyc, so a group may be only a fragment of its pathway.

reaction | equation | compartment | EC | gene rule | PMID
Biotin sulfoxide reductase | NADPH + H+ + d-biotin d-sulfoxide <-> H2O + NADP + BIOT | cytosol | - | SANT_RS04250 | -
6-Carboxyhexanoyl-CoA:L-alanine C-carboxyhexanoyltransferase (decarboxylating) | L-Alanine + H+ + Pimeloyl-CoA -> CoA + CO2 + 8-Amino-7-oxononanoate | cytosol | 2.3.1.47 | SANT_RS13965 | -
S-Adenosyl-L-methionine:8-amino-7-oxononanoate aminotransferase | S-Adenosyl-L-methionine + 8-Amino-7-oxononanoate <-> 7-8-Diaminononanoate + S-Adenosyl-4-methylthio-2-oxobutanoate | cytosol | 2.6.1.62 | SANT_RS13975 | -
7,8-Diaminononanoate:carbon-dioxide cyclo-ligase | ATP + CO2 + 7-8-Diaminononanoate -> ADP + Phosphate + 3 H+ + Dethiobiotin | cytosol | 6.3.3.3 | SANT_RS10145 and SANT_RS13955 | -